Cardiolipin Biosynthesis CL(18:1(11Z)/20:0/20:1(11Z)/22:1(13Z)) (SMP0099669, PW100692)

Organism: Drosophila melanogaster
Category: Metabolic

Summary:
Cardiolipin (CL) is an important component of the inner mitochondrial membrane where it constitutes about 20% of the total lipid composition. It is essential for the optimal function of numerous enzymes that are involved in mitochondrial energy metabolism (Wikipedia). Cardiolipin biosynthesis occurs mainly in the mitochondria, but there also exists an alternative synthesis route for CDP-diacylglycerol that takes place in the endoplasmic reticulum. This second route may supplement this pathway. All membrane-localized enzymes are coloured dark green in the image. First, dihydroxyacetone phosphate (or glycerone phosphate) from glycolysis is used by the cytosolic enzyme glycerol-3-phosphate dehydrogenase [NAD(+)] to synthesize sn-glycerol 3-phosphate. Second, the mitochondrial outer membrane enzyme glycerol-3-phosphate acyltransferase esterifies an acyl-group to the sn-1 position of sn-glycerol 3-phosphate to form 1-acyl-sn-glycerol 3-phosphate (lysophosphatidic acid or LPA). Third, the enzyme 1-acyl-sn-glycerol-3-phosphate acyltransferase converts LPA into phosphatidic acid (PA or 1,2-diacyl-sn-glycerol 3-phosphate) by esterifying an acyl-group to the sn-2 position of the glycerol backbone. PA is then transferred to the inner mitochondrial membrane to continue cardiolipin synthesis. Fourth, magnesium-dependent phosphatidate cytidylyltransferase catalyzes the conversion of PA into CDP-diacylglycerol. Fifth, CDP-diacylglycerol--glycerol-3-phosphate 3-phosphatidyltransferase synthesizes phosphatidylglycerophosphate (PGP). Sixth, phosphatidylglycerophosphatase and protein-tyrosine phosphatase dephosphorylates PGP to form phosphatidylglycerol (PG). Last, cardiolipin synthase catalyzes the synthesis of cardiolipin by transferring a phosphatidyl group from a second CDP-diacylglycerol to PG. It requires a divalent metal cation cofactor.

Steps:
1. NADH + Dihydroxyacetone phosphate + Hydrogen Ion => NAD + Glycerol 3-phosphate; catalysed by Glycerol-3-phosphate dehydrogenase [NAD(+)], cytoplasmic (Gpdh)
2. Glycerol 3-phosphate + cis-Vaccenoyl-CoA => Coenzyme A + LPA(18:1(11Z)/0:0); catalysed by BcDNA.GH07066 (mino)
3. Eicosanoyl-CoA + LPA(18:1(11Z)/0:0) => Coenzyme A + PA(18:1(11Z)/20:0); catalysed by 1-acyl-sn-glycerol-3-phosphate acyltransferase (Agpat1)
4. Transport: PA(18:1(11Z)/20:0) [Mitochondrial Outer Membrane] => PA(18:1(11Z)/20:0) [Mitochondrial Inner Membrane]
5. Cytidine triphosphate + PA(18:1(11Z)/20:0) => Pyrophosphate + CDP-DG(18:1(11Z)/20:0); catalysed by Phosphatidate cytidylyltransferase (CdsA-RA); EC 2.7.7.41
6. CDP-DG(18:1(11Z)/20:0) + Glycerol 3-phosphate => Cytidine monophosphate + PGP(18:1(11Z)/20:0); catalysed by CDP-diacylglycerol--glycerol-3-phosphate 3-phosphatidyltransferase (PL D); EC 2.7.8.5
7. Water + PGP(18:1(11Z)/20:0) => PG(18:1(11Z)/20:0) + Phosphate; catalysed by Phosphatidylglycerophosphatase and protein-tyrosine phosphatase 1 (PTPMT1)
8. PG(18:1(11Z)/20:0) + CDP-DG(20:1(11Z)/22:1(13Z)) => Cytidine monophosphate + CL(18:1(11Z)/20:0/20:1(11Z)/22:1(13Z)); catalysed by Probable cardiolipin synthase (CMP-forming) (CLS)

Linked pathways:
Glycolysis via Dihydroxyacetone phosphate

Proteins:
Phosphatidate cytidylyltransferase (CdsA-RA, B6IDT4); BcDNA.GH07066 (mino, Q9Y137); 1-acyl-sn-glycerol-3-phosphate acyltransferase (Agpat1, Q9VYJ4); Glycerol-3-phosphate dehydrogenase [NAD(+)], cytoplasmic (Gpdh, Q9VML0); CDP-diacylglycerol--glycerol-3-phosphate 3-phosphatidyltransferase (PL D, Q9VE36); Phosphatidylglycerophosphatase and protein-tyrosine phosphatase 1 (PTPMT1, Q9VCI6); Probable cardiolipin synthase (CMP-forming) (CLS, Q9VBN4)

Metabolites:
CDP-DG(18:1(11Z)/20:0); CDP-DG(20:1(11Z)/22:1(13Z)); CL(18:1(11Z)/20:0/20:1(11Z)/22:1(13Z)); Coenzyme A; Cytidine monophosphate; Cytidine triphosphate; Dihydroxyacetone phosphate; Eicosanoyl-CoA; Glycerol 3-phosphate; Hydrogen Ion; LPA(18:1(11Z)/0:0); NAD; NADH; PA(18:1(11Z)/20:0); PG(18:1(11Z)/20:0); PGP(18:1(11Z)/20:0); Phosphate; Pyrophosphate; Water; cis-Vaccenoyl-CoA